Glyoxylate Metabolism in an organism or community that the file does not name
Subsystem of 1338 (emmaatlls/git_repository_emma), a genome-scale metabolic model of an organism or community that the file does not name. It holds 3 reactions and 2 genes.
The model file names no subsystems; reactions are grouped by the subsystem or pathway that their identifiers have in BiGG, VMH, KEGG or MetaCyc, so a group may be only a fragment of its pathway.

1. Dehydroglycine Hydratase
   Dehydroglycine + H2O + H+ => Glyoxylate + Ammonium  (cytosol)
   Genes: none (spontaneous)

2. Glycolate dehydrogenase (NAD), EC 1.1.1.26, 1.1.1.29, 1.1.1.79
   Glyoxylate + H+ + NADH => Glycolate + NAD+  (cytosol)
   Genes: JHFHOD_03520 or JHFHOD_05394

3. Glycolate dehydrogenase (NADP), EC 1.1.1.79
   Glyoxylate + H+ + NADPH => Glycolate + NADP+  (cytosol)
   Genes: JHFHOD_05394